Fructose and mannose metabolism in an organism or community that the file does not name
Subsystem of SRR9206455.asm1 (Gibbons-Lab/2021_microbiome_course_data), a genome-scale metabolic model of an organism or community that the file does not name. It holds 6 reactions and 4 genes.
The model file names no subsystems; reactions are grouped by the subsystem or pathway that their identifiers have in BiGG, VMH, KEGG or MetaCyc, so a group may be only a fragment of its pathway.

- ATP + D-Galactose -> ADP + D-Galactose 6-phosphate + H+ in the cytosol. A6PAG, no gene assigned.
- CTP + D-Fructose 6-phosphate -> CDP + D-Fructose 1,6-bisphosphate + H+ in the cytosol. CD6P, encoded by k141_50_106.
- D-Fructose 1-phosphate <-> Dihydroxyacetone phosphate + D-Glyceraldehyde in the cytosol. D Fructose 1 phosphate D glyceraldehyde 3 phosphate lyase (EC 4.1.2.13), encoded by k141_14_337.
- D-Fructose 6-phosphate + ITP -> D-Fructose 1,6-bisphosphate + H+ + IDP in the cytosol. ID6P, encoded by k141_50_106.
- GTP + H+ + D-Mannose 1-phosphate -> GDP-D-mannose + Diphosphate in the cytosol. Mannose 1 phosphate guanylyltransferase (EC 2.7.7.13), encoded by k141_26_24 or k141_57_1.
- D-Fructose 6-phosphate + UTP -> D-Fructose 1,6-bisphosphate + H+ + UDP in the cytosol. UTP:D-fructose-6-phosphate 1-phosphotransferase EC:2.7.1.11, encoded by k141_50_106.